Cardiolipin Biosynthesis CL(22:5(7Z,10Z,13Z,16Z,19Z)/16:0/18:4(6Z,9Z,12Z,15Z)/14:0) (SMP0234084)

Organism: Homo sapiens
Category: Metabolite Pathway / Metabolic

Description
Cardiolipin (CL) is an important component of the inner mitochondrial membrane where it constitutes about 20% of the total lipid composition. It is essential for the optimal function of numerous enzymes that are involved in mitochondrial energy metabolism (Wikipedia). Cardiolipin biosynthesis occurs mainly in the mitochondria, but there also exists an alternative synthesis route for CDP-diacylglycerol that takes place in the endoplasmic reticulum. This second route may supplement this pathway. All membrane-localized enzymes are coloured dark green in the image. First, dihydroxyacetone phosphate (or glycerone phosphate) from glycolysis is used by the cytosolic enzyme glycerol-3-phosphate dehydrogenase [NAD(+)] to synthesize sn-glycerol 3-phosphate. Second, the mitochondrial outer membrane enzyme glycerol-3-phosphate acyltransferase esterifies an acyl-group to the sn-1 position of sn-glycerol 3-phosphate to form 1-acyl-sn-glycerol 3-phosphate (lysophosphatidic acid or LPA). Third, the enzyme 1-acyl-sn-glycerol-3-phosphate acyltransferase converts LPA into phosphatidic acid (PA or 1,2-diacyl-sn-glycerol 3-phosphate) by esterifying an acyl-group to the sn-2 position of the glycerol backbone. PA is then transferred to the inner mitochondrial membrane to continue cardiolipin synthesis. Fourth, magnesium-dependent phosphatidate cytidylyltransferase catalyzes the conversion of PA into CDP-diacylglycerol. Fifth, CDP-diacylglycerol--glycerol-3-phosphate 3-phosphatidyltransferase synthesizes phosphatidylglycerophosphate (PGP). Sixth, phosphatidylglycerophosphatase and protein-tyrosine phosphatase dephosphorylates PGP to form phosphatidylglycerol (PG). Last, cardiolipin synthase catalyzes the synthesis of cardiolipin by transferring a phosphatidyl group from a second CDP-diacylglycerol to PG. It requires a divalent metal cation cofactor.

Reactions among these elements
1. Cytidine triphosphate + PA(22:5(7Z,10Z,13Z,16Z,19Z)/16:0) => Pyrophosphate + CDP-DG(22:5(7Z,10Z,13Z,16Z,19Z)/16:0); enzyme: Phosphatidate cytidylyltransferase 2 (CDS2)
2. Dihydroxyacetone phosphate + NADH => Glycerol 3-phosphate + NAD; enzyme: Glycerol-3-phosphate dehydrogenase [NAD(+)], cytoplasmic (GPD1)
3. CDP-DG(22:5(7Z,10Z,13Z,16Z,19Z)/16:0) + Glycerol 3-phosphate => PGP(22:5(7Z,10Z,13Z,16Z,19Z)/16:0) + Cytidine monophosphate; enzyme: CDP-diacylglycerol--glycerol-3-phosphate 3-phosphatidyltransferase, mitochondrial (PGS1)
4. Clupanodonoyl-CoA + Glycerol 3-phosphate => Coenzyme A + LysoPA(22:5(7Z,10Z,13Z,16Z,19Z)/0:0); enzyme: Glycerol-3-phosphate acyltransferase (GPAM)

Proteins
Glycerol-3-phosphate dehydrogenase [NAD(+)], cytoplasmic (GPD1, P21695); 1-Acyl-sn-glycerol-3-phosphate acyltransferase epsilon (AGPAT5, Q9NUQ2); Phosphatidate cytidylyltransferase 2 (CDS2, O95674); CDP-diacylglycerol--glycerol-3-phosphate 3-phosphatidyltransferase, mitochondrial (PGS1, Q32NB8); Phosphatidylglycerophosphatase and protein-tyrosine phosphatase 1 (PTPMT1, Q8WUK0); Cardiolipin synthase (CRLS1, Q9UJA2); Glycerol-3-phosphate acyltransferase

Genes in the diagram
GPAM

Metabolites
CDP-DG(22:5(7Z,10Z,13Z,16Z,19Z)/16:0); Clupanodonoyl-CoA; Coenzyme A; Cytidine monophosphate; Cytidine triphosphate; Dihydroxyacetone phosphate; Glycerol 3-phosphate; Hydrogen Ion; LysoPA(22:5(7Z,10Z,13Z,16Z,19Z)/0:0); NAD; NADH; PA(22:5(7Z,10Z,13Z,16Z,19Z)/16:0); PG(16:0/16:0); PGP(22:5(7Z,10Z,13Z,16Z,19Z)/16:0); Phosphate; Pyrophosphate; Water

References
PMID 16678169, PMID 21173190, PMID 22409430, PMID 16460752, PMID 24549054, PMID 7772607, PMID 14702039, PMID 17974005